AGORA2 Salmonella enterica subsp enterica serovar Newport str CVM 21550: Glycolysis/gluconeogenesis
Organism: Salmonella enterica subsp enterica serovar Newport str CVM 21550
38 reactions and 59 genes.

1. 6-phospho-beta-glucosidase (6PHBG), EC 3.2.1.86
   H2O + Salicin 6-phosphate → 2-(Hydroxymethyl)phenol + D-Glucose 6-phosphate  (cytosol)
   Genes: SEEN550_RS03695 or WP_001230141.1 or WP_000078785.1

2. alpha-D-Glucose 6-phosphate ketol-isomerase (G6PI), EC 5.3.1.9
   D-Glucose 6-phosphate ⇌ beta-D-glucose 6-phosphate  (cytosol)
   Genes: WP_000790036.1 or SEEN550_RS22030

3. beta-D-Glucose 6-phosphate ketol-isomerase (G6PI3), EC 5.3.1.9
   beta-D-glucose 6-phosphate ⇌ D-Fructose 6-phosphate  (cytosol)
   Genes: SEEN550_RS22030 or WP_000790036.1

4. Phosphofructokinase (PFK), EC 2.7.1.11
   ATP + D-Fructose 6-phosphate → ADP + D-Fructose 1,6-bisphosphate + H+  (cytosol)
   Genes: 796733.3.2122_22.peg or 796733.3.3778_23.peg

5. Fructose-Bisphosphate Aldolase (FBA), EC 4.1.2.13
   D-Fructose 1,6-bisphosphate ⇌ Dihydroxyacetone phosphate + Glyceraldehyde 3-phosphate  (cytosol)
   Genes: 796733.3.1088_5.peg or 796733.3.1819_5.peg or 796733.3.4637_4.peg

6. Triose-Phosphate Isomerase (TPI), EC 5.3.1.1
   Dihydroxyacetone phosphate ⇌ Glyceraldehyde 3-phosphate  (cytosol)
   Genes: 796733.3.2141_45.peg

7. Glyceraldehyde-3-Phosphate Dehydrogenase (GAPD), EC 1.2.1.12, 1.2.1.59
   Glyceraldehyde 3-phosphate + NAD+ + phosphate ⇌ 3-Phospho-D-glyceroyl phosphate + H+ + NADH  (cytosol)

8. Acylphosphatase (ACYP), EC 3.6.1.7
   3-Phospho-D-glyceroyl phosphate + H2O → 3-Phospho-D-glycerate + H+ + phosphate  (cytosol)
   Genes: SEEN550_RS14455

9. Phosphoglycerate Kinase (PGK), EC 2.7.2.3
   3-Phospho-D-glycerate + ATP ⇌ 3-Phospho-D-glyceroyl phosphate + ADP  (cytosol)
   Genes: 796733.3.1089_30.peg

10. Diphosphoglyceromutase (DPGM), EC 5.4.2.4
   3-Phospho-D-glyceroyl phosphate ⇌ 2,3-bisphosphonato-D-glycerate(5-) + H+  (cytosol)
   Genes: SEEN550_RS08520 or WP_000790545.1 or SEEN550_RS08640

11. D-Glyceraldehyde-3-phosphate:NADP+ oxidoreductase(phosphorylating) (GAPD_NADP), EC 1.2.1.13, 1.2.1.59
   Glyceraldehyde 3-phosphate + NADP+ + phosphate ⇌ 3-Phospho-D-glyceroyl phosphate + H+ + NADPH  (cytosol)
   Genes: 796733.3.3017_12.peg

12. Phosphoglycerate Mutase (PGM), EC 5.4.2.1, 5.4.2.11, 5.4.2.12
   D-Glycerate 2-phosphate ⇌ 3-Phospho-D-glycerate  (cytosol)
   Genes: 796733.3.3081_33.peg or 796733.3.3187_33.peg

13. Fructose-Bisphosphatase (FBP), EC 3.1.3.11
   D-Fructose 1,6-bisphosphate + H2O → D-Fructose 6-phosphate + phosphate  (cytosol)
   Genes: 796733.3.1098_10.peg or 796733.3.2145_10.peg or 796733.3.2921_8.peg

14. Glucose-6-Phosphate Isomerase (PGI), EC 5.3.1.9
   D-Glucose 6-phosphate ⇌ D-Fructose 6-phosphate  (cytosol)
   Genes: 796733.3.2712_27.peg

15. Phosphoglucomutase (PGMT), EC 5.4.2.2, 5.4.2.5, 5.4.2.8
   D-Glucose 1-phosphate ⇌ D-Glucose 6-phosphate  (cytosol)
   Genes: SEEN550_RS16335

16. Salicin 6 phosphate glucohydrolase (6PHBG2), EC 3.2.1.86
   H2O + Salicin 6-phosphate → 2-(Hydroxymethyl)phenol + beta-D-glucose 6-phosphate  (cytosol)
   Genes: (SEEN550_RS03695 or WP_000078785.1 or WP_001230141.1) or (SEEN550_RS03695 or WP_001230141.1 or WP_000078785.1)

17. Arbutin 6-phosphate glucohydrolase (AB6PGH), EC 3.2.1.86
   Arbutin 6-phosphate + H2O → D-Glucose 6-phosphate + Hydroquinone  (cytosol)
   Genes: SEEN550_RS03695 or WP_000078785.1 or WP_001230141.1

18. Arbutin 6-phosphate glucohydrolase (AB6PGH2), EC 3.2.1.86
   Arbutin 6-phosphate + H2O → beta-D-glucose 6-phosphate + Hydroquinone  (cytosol)
   Genes: (SEEN550_RS03695 or WP_001230141.1 or WP_000078785.1) or (SEEN550_RS03695 or WP_001230141.1 or WP_000078785.1)

19. alcohol dehydrogenase (ethanol) (ALCD2x), EC 1.1.1.1, 1.1.1.71
   Ethanol + NAD+ ⇌ Acetaldehyde + H+ + NADH  (cytosol)
   Genes: (WP_000864924.1 or SEEN550_RS11530 or SEEN550_RS10535 or SEEN550_RS20670) or (WP_000864924.1 or SEEN550_RS20670 or SEEN550_RS10535 or SEEN550_RS11530)

20. Aldehyde Dehydrogenase (Acetaldehyde, NAD) (ALDD2x), EC 1.2.1.3, 1.2.1.5
   Acetaldehyde + H2O + NAD+ → Acetate + 2 H+ + NADH  (cytosol)
   Genes: WP_000183994.1 or SEEN550_RS03230 or WP_000153505.1

21. Acetyl Coenzyme A Synthetase (ACS), EC 6.2.1.1
   Acetate + ATP + CoA → Acetyl-CoA + AMP + Diphosphate  (cytosol)
   Genes: WP_000083877.1 or SEEN550_RS21735

22. pyruvate dehydrogenase (dihydrolipoamide) reversible (PDHbr), EC 2.3.1.12
   S-Acetyldihydrolipoamide + CoA ⇌ Acetyl-CoA + dihydrolipoamide  (cytosol)
   Genes: SEEN550_RS19235

23. pyruvate dehydrogenase (dihydrolipoamide dehydrogenase) (PDHc), EC 1.8.1.4
   dihydrolipoamide + NAD+ → H+ + lipoamide + NADH  (cytosol)
   Genes: SEEN550_RS17025 or WP_000972963.1

24. Thiamin diphosphate carboxylase (THMPPC)
   Acetaldehyde + Thiamine diphosphate ⇌ Hydroxy ethyl Thiamin diphosphate  (cytosol)
   Genes: SEEN550_RS06965 or SEEN550_RS06965

25. aldehyde dehydrogenase D glyceraldehyde NAD (ALDD8x)
   D-Glyceraldehyde + H2O + NAD+ → D-glycerate + 2 H+ + NADH  (cytosol)
   Genes: SEEN550_RS03230 or WP_000153505.1 or WP_000183994.1

26. 6-phospho-beta-glucosidase (BGLA1), EC 3.2.1.86
   6-Phospho-beta-D-glucosyl-(1,4)-D-glucose + H2O → D-Glucose 6-phosphate + D-glucose  (cytosol)
   Genes: (WP_001230141.1 or WP_000078785.1 or SEEN550_RS03695) or (SEEN550_RS03695 or WP_001230141.1 or WP_000078785.1)

27. aldose 1-epimerase (glucose), reversible (GALM1r), EC 5.1.3.3
   beta D-glucose ⇌ D-glucose  (cytosol)
   Genes: (WP_000555579.1 or SEEN550_RS15930) or SEEN550_RS15915

28. Hexokinase (D-Glucose:ATP) (HEX1), EC 2.7.1.1, 2.7.1.2
   ATP + D-glucose → ADP + D-Glucose 6-phosphate + H+  (cytosol)
   Genes: SEEN550_RS06975 or WP_000170380.1

29. Enolase (ENO), EC 4.2.1.11
   D-Glycerate 2-phosphate ⇌ H2O + Phosphoenolpyruvate  (cytosol)
   Genes: 796733.3.957_3.peg

30. Pyruvate Kinase (PYK), EC 2.7.1.40
   ADP + H+ + Phosphoenolpyruvate → ATP + Pyruvate  (cytosol)
   Genes: 796733.3.3827_36.peg or 796733.3.4371_36.peg

31. L-Lactate Dehydrogenase (LDH_L), EC 1.1.1.27
   L-lactate + NAD+ ⇌ H+ + NADH + Pyruvate  (cytosol)
   Genes: SEEN550_RS24935 or SEEN550_RS24935

32. phosphoenolpyruvate synthase (PPS), EC 2.7.9.2
   ATP + H2O + Pyruvate → AMP + 2 H+ + Phosphoenolpyruvate + phosphate  (cytosol)
   Genes: WP_000069333.1 or SEEN550_RS12685

33. fructose-1-phosphate kinase (FRUK), EC 2.7.1.56
   ATP + D-Fructose 1-phosphate → ADP + D-Fructose 1,6-bisphosphate + H+  (cytosol)
   Genes: (unknown gene and (WP_000091249.1 or SEEN550_RS07985)) or (WP_001049367.1 or SEEN550_RS15925)

34. Glucose-1-phosphatase, irreversible (G1PPi)
   D-Glucose 1-phosphate + H2O → D-glucose + phosphate  (cytosol)
   Genes: WP_000965695.1 or SEEN550_RS13960

35. glucose-1-phosphate adenylyltransferase (GLGC), EC 2.7.7.27
   ATP + D-Glucose 1-phosphate + H+ → ADP alpha-D-glucoside(2-) + Diphosphate  (cytosol)
   Genes: unknown gene and (WP_000253995.1 or SEEN550_RS00755)

36. ATPD-glucose 6-phosphotransferase (HEXb), EC 2.7.1.1
   ATP + beta D-glucose → ADP + beta-D-glucose 6-phosphate + H+  (cytosol)
   Genes: SEEN550_RS06975 or WP_000170380.1

37. 3-Phospho-D-erythronate hydro-lyase (PEHL)
   3-Phospho-D-erythronate ⇌ H2O + Phosphoenol-4-deoxy-3-tetrulosonate  (cytosol)
   Genes: SEEN550_RS07490 or WP_001255552.1

38. Phosphofructokinase (PFK_2), EC 2.7.1.11
   ATP + D-Tagatose 6-phosphate → ADP + H+ + D-Tagatose 1,6-biphosphate  (cytosol)
   Genes: (unknown gene and (SEEN550_RS07985 or WP_000091249.1)) or SEEN550_RS22855 or (SEEN550_RS15925 or WP_001049367.1)

Genes: SEEN550_RS03695, WP_001230141.1, WP_000078785.1, WP_000083877.1, SEEN550_RS21735, SEEN550_RS14455, WP_000864924.1, SEEN550_RS11530, SEEN550_RS10535, SEEN550_RS20670, WP_000183994.1, SEEN550_RS03230, WP_000153505.1, SEEN550_RS08520, WP_000790545.1, SEEN550_RS08640, 796733.3.957_3.peg, 796733.3.1088_5.peg, 796733.3.1819_5.peg, 796733.3.4637_4.peg, 796733.3.1098_10.peg, 796733.3.2145_10.peg, 796733.3.2921_8.peg, WP_000091249.1, SEEN550_RS07985, WP_001049367.1, SEEN550_RS15925, WP_000965695.1, SEEN550_RS13960, WP_000790036.1, SEEN550_RS22030, WP_000555579.1, SEEN550_RS15930, SEEN550_RS15915, 796733.3.3017_12.peg, WP_000253995.1, SEEN550_RS00755, SEEN550_RS06975, WP_000170380.1, SEEN550_RS24935, SEEN550_RS19235, SEEN550_RS17025, WP_000972963.1, SEEN550_RS07490, WP_001255552.1, 796733.3.2122_22.peg, 796733.3.3778_23.peg, SEEN550_RS22855, 796733.3.2712_27.peg, 796733.3.1089_30.peg, 796733.3.3081_33.peg, 796733.3.3187_33.peg, SEEN550_RS16335, WP_000069333.1, SEEN550_RS12685, 796733.3.3827_36.peg, 796733.3.4371_36.peg, SEEN550_RS06965, 796733.3.2141_45.peg